# Metabolic pathways - Chlamydia muridarum Nigg3 CMUT3-5 (part 1 of 3)
KEGG pathway cmz01100
Organism: Chlamydia muridarum Nigg3 CMUT3-5 (Prokaryotes > Bacteria > Chlamydiota > Chlamydia)
Derived from the reference map by orthology, which does not show that the pathway is active here.
Class: Pathway map

## Fatty acid biosynthesis, elongation (module M00083, complete in this genome)
1) Acetyl-[acyl-carrier protein] + Malonyl-[acyl-carrier protein] <=> Acetoacetyl-[acp]. Acetyl-[acyl-carrier protein] + Malonyl-[acyl-carrier protein] <=> Acetoacetyl-[acp] + CO2 + Acyl-carrier protein (R04355, EC 2.3.1.179). Catalysed by 3-oxoacyl-[acyl-carrier-protein] synthase II: TAC_00805.
2) Acetoacetyl-[acp] <=> (3R)-3-Hydroxybutanoyl-[acyl-carrier protein]. (3R)-3-Hydroxybutanoyl-[acyl-carrier protein] + NADP+ <=> Acetoacetyl-[acp] + NADPH + H+ (R04533, EC 1.1.1.100). Catalysed by 3-oxoacyl-[acyl-carrier protein] reductase: TAC_02690.
3) (3R)-3-Hydroxybutanoyl-[acyl-carrier protein] <=> But-2-enoyl-[acyl-carrier protein]. (3R)-3-Hydroxybutanoyl-[acyl-carrier protein] <=> But-2-enoyl-[acyl-carrier protein] + H2O (R04428, EC 4.2.1.59). Catalysed by 3-hydroxyacyl-[acyl-carrier-protein] dehydratase: TAC_04335.
4) But-2-enoyl-[acyl-carrier protein] <=> Butyryl-[acp]. Butyryl-[acp] + NAD+ <=> But-2-enoyl-[acyl-carrier protein] + NADH + H+ (R04429, EC 1.3.1.9). Catalysed by enoyl-[acyl-carrier protein] reductase I: TAC_01965. Alternatively: Butyryl-[acp] + NADP+ <=> But-2-enoyl-[acyl-carrier protein] + NADPH + H+ (R04430, EC 1.3.1.10). Catalysed by enoyl-[acyl-carrier protein] reductase I: TAC_01965.
5) Butyryl-[acp] + Malonyl-[acyl-carrier protein] <=> 3-Oxohexanoyl-[acp]. Butyryl-[acp] + Malonyl-[acyl-carrier protein] <=> 3-Oxohexanoyl-[acp] + CO2 + Acyl-carrier protein (R04952, EC 2.3.1.179). Catalysed by 3-oxoacyl-[acyl-carrier-protein] synthase II: TAC_00805.
6) 3-Oxohexanoyl-[acp] <=> (3R)-3-Hydroxyhexanoyl-[acyl-carrier protein]. (3R)-3-Hydroxyhexanoyl-[acyl-carrier protein] + NADP+ <=> 3-Oxohexanoyl-[acp] + NADPH + H+ (R04953, EC 1.1.1.100). Catalysed by 3-oxoacyl-[acyl-carrier protein] reductase: TAC_02690.
7) (3R)-3-Hydroxyhexanoyl-[acyl-carrier protein] <=> trans-Hex-2-enoyl-[acp]. (3R)-3-Hydroxyhexanoyl-[acyl-carrier protein] <=> trans-Hex-2-enoyl-[acp] + H2O (R04954, EC 4.2.1.59). Catalysed by 3-hydroxyacyl-[acyl-carrier-protein] dehydratase: TAC_04335.
8) trans-Hex-2-enoyl-[acp] <=> Hexanoyl-[acp]. Hexanoyl-[acp] + NAD+ <=> trans-Hex-2-enoyl-[acp] + NADH + H+ (R04955, EC 1.3.1.9). Catalysed by enoyl-[acyl-carrier protein] reductase I: TAC_01965. Alternatively: Hexanoyl-[acp] + NADP+ <=> trans-Hex-2-enoyl-[acp] + NADPH + H+ (R04956, EC 1.3.1.10). Catalysed by enoyl-[acyl-carrier protein] reductase I: TAC_01965.
9) Hexanoyl-[acp] + Malonyl-[acyl-carrier protein] <=> 3-Oxooctanoyl-[acp]. Hexanoyl-[acp] + Malonyl-[acyl-carrier protein] <=> 3-Oxooctanoyl-[acp] + CO2 + Acyl-carrier protein (R04957, EC 2.3.1.179). Catalysed by 3-oxoacyl-[acyl-carrier-protein] synthase II: TAC_00805.
10) 3-Oxooctanoyl-[acp] <=> (3R)-3-Hydroxyoctanoyl-[acyl-carrier protein]. (3R)-3-Hydroxyoctanoyl-[acyl-carrier protein] + NADP+ <=> 3-Oxooctanoyl-[acp] + NADPH + H+ (R04536, EC 1.1.1.100). Catalysed by 3-oxoacyl-[acyl-carrier protein] reductase: TAC_02690.
11) (3R)-3-Hydroxyoctanoyl-[acyl-carrier protein] <=> trans-Oct-2-enoyl-[acp]. (3R)-3-Hydroxyoctanoyl-[acyl-carrier protein] <=> trans-Oct-2-enoyl-[acp] + H2O (R04537, EC 4.2.1.59). Catalysed by 3-hydroxyacyl-[acyl-carrier-protein] dehydratase: TAC_04335.
12) trans-Oct-2-enoyl-[acp] <=> Octanoyl-[acp]. Octanoyl-[acp] + NAD+ <=> trans-Oct-2-enoyl-[acp] + NADH + H+ (R04958, EC 1.3.1.9). Catalysed by enoyl-[acyl-carrier protein] reductase I: TAC_01965. Alternatively: Octanoyl-[acp] + NADP+ <=> trans-Oct-2-enoyl-[acp] + NADPH + H+ (R04959, EC 1.3.1.10). Catalysed by enoyl-[acyl-carrier protein] reductase I: TAC_01965.
13) Octanoyl-[acp] + Malonyl-[acyl-carrier protein] <=> 3-Oxodecanoyl-[acp]. Octanoyl-[acp] + Malonyl-[acyl-carrier protein] <=> 3-Oxodecanoyl-[acp] + CO2 + Acyl-carrier protein (R04960, EC 2.3.1.179). Catalysed by 3-oxoacyl-[acyl-carrier-protein] synthase II: TAC_00805.
14) 3-Oxodecanoyl-[acp] <=> (3R)-3-Hydroxydecanoyl-[acyl-carrier protein]. (3R)-3-Hydroxydecanoyl-[acyl-carrier protein] + NADP+ <=> 3-Oxodecanoyl-[acp] + NADPH (R04534, EC 1.1.1.100). Catalysed by 3-oxoacyl-[acyl-carrier protein] reductase: TAC_02690.
15) (3R)-3-Hydroxydecanoyl-[acyl-carrier protein] <=> trans-Dec-2-enoyl-[acp]. (3R)-3-Hydroxydecanoyl-[acyl-carrier protein] <=> trans-Dec-2-enoyl-[acp] + H2O (R04535, EC 4.2.1.59). Catalysed by 3-hydroxyacyl-[acyl-carrier-protein] dehydratase: TAC_04335.
16) trans-Dec-2-enoyl-[acp] <=> Decanoyl-[acp]. Decanoyl-[acp] + NAD+ <=> trans-Dec-2-enoyl-[acp] + NADH + H+ (R04961, EC 1.3.1.9). Catalysed by enoyl-[acyl-carrier protein] reductase I: TAC_01965. Alternatively: Decanoyl-[acp] + NADP+ <=> trans-Dec-2-enoyl-[acp] + NADPH + H+ (R04962, EC 1.3.1.10). Catalysed by enoyl-[acyl-carrier protein] reductase I: TAC_01965.
17) Decanoyl-[acp] + Malonyl-[acyl-carrier protein] <=> 3-Oxododecanoyl-[acp]. Decanoyl-[acp] + Malonyl-[acyl-carrier protein] <=> 3-Oxododecanoyl-[acp] + CO2 + Acyl-carrier protein (R04963, EC 2.3.1.179). Catalysed by 3-oxoacyl-[acyl-carrier-protein] synthase II: TAC_00805.
18) 3-Oxododecanoyl-[acp] <=> (3R)-3-Hydroxydodecanoyl-[acyl-carrier protein]. (3R)-3-Hydroxydodecanoyl-[acyl-carrier protein] + NADP+ <=> 3-Oxododecanoyl-[acp] + NADPH + H+ (R04964, EC 1.1.1.100). Catalysed by 3-oxoacyl-[acyl-carrier protein] reductase: TAC_02690.
19) (3R)-3-Hydroxydodecanoyl-[acyl-carrier protein] <=> trans-Dodec-2-enoyl-[acp]. (3R)-3-Hydroxydodecanoyl-[acyl-carrier protein] <=> trans-Dodec-2-enoyl-[acp] + H2O (R04965, EC 4.2.1.59). Catalysed by 3-hydroxyacyl-[acyl-carrier-protein] dehydratase: TAC_04335.
20) trans-Dodec-2-enoyl-[acp] <=> Dodecanoyl-[acyl-carrier protein]. Dodecanoyl-[acyl-carrier protein] + NAD+ <=> trans-Dodec-2-enoyl-[acp] + NADH + H+ (R04724, EC 1.3.1.9). Catalysed by enoyl-[acyl-carrier protein] reductase I: TAC_01965. Alternatively: Dodecanoyl-[acyl-carrier protein] + NADP+ <=> trans-Dodec-2-enoyl-[acp] + NADPH + H+ (R04725, EC 1.3.1.10). Catalysed by enoyl-[acyl-carrier protein] reductase I: TAC_01965.
21) Dodecanoyl-[acyl-carrier protein] + Malonyl-[acyl-carrier protein] <=> 3-Oxotetradecanoyl-[acp]. Dodecanoyl-[acyl-carrier protein] + Malonyl-[acyl-carrier protein] <=> 3-Oxotetradecanoyl-[acp] + CO2 + Acyl-carrier protein (R04726, EC 2.3.1.179). Catalysed by 3-oxoacyl-[acyl-carrier-protein] synthase II: TAC_00805.
22) 3-Oxotetradecanoyl-[acp] <=> (3R)-3-Hydroxytetradecanoyl-[acyl-carrier protein]. (3R)-3-Hydroxytetradecanoyl-[acyl-carrier protein] + NADP+ <=> 3-Oxotetradecanoyl-[acp] + NADPH + H+ (R04566, EC 1.1.1.100). Catalysed by 3-oxoacyl-[acyl-carrier protein] reductase: TAC_02690.
23) (3R)-3-Hydroxytetradecanoyl-[acyl-carrier protein] <=> trans-Tetradec-2-enoyl-[acp]. (3R)-3-Hydroxytetradecanoyl-[acyl-carrier protein] <=> trans-Tetradec-2-enoyl-[acp] + H2O (R04568, EC 4.2.1.59). Catalysed by 3-hydroxyacyl-[acyl-carrier-protein] dehydratase: TAC_04335.
24) trans-Tetradec-2-enoyl-[acp] <=> Tetradecanoyl-[acp]. Tetradecanoyl-[acp] + NAD+ <=> trans-Tetradec-2-enoyl-[acp] + NADH + H+ (R04966, EC 1.3.1.9). Catalysed by enoyl-[acyl-carrier protein] reductase I: TAC_01965. Alternatively: Tetradecanoyl-[acp] + NADP+ <=> trans-Tetradec-2-enoyl-[acp] + NADPH + H+ (R04967, EC 1.3.1.10). Catalysed by enoyl-[acyl-carrier protein] reductase I: TAC_01965.
25) Tetradecanoyl-[acp] + Malonyl-[acyl-carrier protein] <=> 3-Oxohexadecanoyl-[acp]. Tetradecanoyl-[acp] + Malonyl-[acyl-carrier protein] <=> 3-Oxohexadecanoyl-[acp] + CO2 + Acyl-carrier protein (R04968, EC 2.3.1.179). Catalysed by 3-oxoacyl-[acyl-carrier-protein] synthase II: TAC_00805.
26) 3-Oxohexadecanoyl-[acp] <=> (3R)-3-Hydroxypalmitoyl-[acyl-carrier protein]. (3R)-3-Hydroxypalmitoyl-[acyl-carrier protein] + NADP+ <=> 3-Oxohexadecanoyl-[acp] + NADPH + H+ (R04543, EC 1.1.1.100). Catalysed by 3-oxoacyl-[acyl-carrier protein] reductase: TAC_02690.
27) (3R)-3-Hydroxypalmitoyl-[acyl-carrier protein] <=> trans-Hexadec-2-enoyl-[acp]. (3R)-3-Hydroxypalmitoyl-[acyl-carrier protein] <=> trans-Hexadec-2-enoyl-[acp] + H2O (R04544, EC 4.2.1.59). Catalysed by 3-hydroxyacyl-[acyl-carrier-protein] dehydratase: TAC_04335.
28) trans-Hexadec-2-enoyl-[acp] <=> Hexadecanoyl-[acp]. Hexadecanoyl-[acp] + NAD+ <=> trans-Hexadec-2-enoyl-[acp] + NADH + H+ (R04969, EC 1.3.1.9). Catalysed by enoyl-[acyl-carrier protein] reductase I: TAC_01965. Alternatively: Hexadecanoyl-[acp] + NADP+ <=> trans-Hexadec-2-enoyl-[acp] + NADPH + H+ (R04970, EC 1.3.1.10). Catalysed by enoyl-[acyl-carrier protein] reductase I: TAC_01965.

## Pentose phosphate pathway (Pentose phosphate cycle) (module M00004, complete in this genome)
1) beta-D-Glucose 6-phosphate <=> D-Glucono-1,5-lactone 6-phosphate. beta-D-Glucose 6-phosphate + NADP+ <=> D-Glucono-1,5-lactone 6-phosphate + NADPH + H+ (R02736, EC 1.1.1.363, 1.1.1.49). Catalysed by glucose-6-phosphate 1-dehydrogenase: TAC_02395. Alternatively: beta-D-Glucose 6-phosphate + NAD+ <=> D-Glucono-1,5-lactone 6-phosphate + NADH + H+ (R10907, EC 1.1.1.363). Catalysed by glucose-6-phosphate 1-dehydrogenase: TAC_02395.
2) D-Glucono-1,5-lactone 6-phosphate <=> 6-Phospho-D-gluconate. D-Glucono-1,5-lactone 6-phosphate + H2O <=> 6-Phospho-D-gluconate (R02035, EC 3.1.1.31). Catalysed by 6-phosphogluconolactonase: TAC_02400.
3) 6-Phospho-D-gluconate <=> D-Ribulose 5-phosphate. 6-Phospho-D-gluconate + NADP+ <=> D-Ribulose 5-phosphate + CO2 + NADPH + H+ (R01528, EC 1.1.1.44). Catalysed by 6-phosphogluconate dehydrogenase: TAC_01750. Alternatively: 6-Phospho-D-gluconate + NAD+ <=> D-Ribulose 5-phosphate + CO2 + NADH + H+ (R10221, EC 1.1.1.343). Catalysed by 6-phosphogluconate dehydrogenase: TAC_01750.
4) D-Ribulose 5-phosphate <=> D-Xylulose 5-phosphate (R01529, EC 5.1.3.1). Catalysed by ribulose-phosphate 3-epimerase: TAC_02055.
5) From the product of step 3: D-Ribulose 5-phosphate <=> D-Ribose 5-phosphate. D-Ribose 5-phosphate <=> D-Ribulose 5-phosphate (R01056, EC 5.3.1.6). Catalysed by ribose 5-phosphate isomerase A: TAC_02555.
6) D-Ribose 5-phosphate + D-Xylulose 5-phosphate <=> Sedoheptulose 7-phosphate + D-Glyceraldehyde 3-phosphate. Sedoheptulose 7-phosphate + D-Glyceraldehyde 3-phosphate <=> D-Ribose 5-phosphate + D-Xylulose 5-phosphate (R01641, EC 2.2.1.1). Catalysed by transketolase: TAC_00700.
7) Sedoheptulose 7-phosphate + D-Glyceraldehyde 3-phosphate <=> D-Erythrose 4-phosphate + D-Fructose 6-phosphate (R08575, EC 2.2.1.2). Catalysed by transaldolase: TAC_03085.
8) D-Erythrose 4-phosphate + D-Xylulose 5-phosphate <=> D-Fructose 6-phosphate + D-Glyceraldehyde 3-phosphate. D-Fructose 6-phosphate + D-Glyceraldehyde 3-phosphate <=> D-Erythrose 4-phosphate + D-Xylulose 5-phosphate (R01067, EC 2.2.1.1). Catalysed by transketolase: TAC_00700.
9) D-Fructose 6-phosphate <=> alpha-D-Glucose 6-phosphate. alpha-D-Glucose 6-phosphate <=> D-Fructose 6-phosphate (R13199, EC 5.3.1.9). Catalysed by glucose-6-phosphate isomerase: pgi (TAC_03450).
10) alpha-D-Glucose 6-phosphate <=> beta-D-Glucose 6-phosphate (R02739, EC 5.3.1.9). Catalysed by glucose-6-phosphate isomerase: pgi.

## Heme biosynthesis, plants and bacteria, glutamate => heme (module M00121, complete in this genome)
1) L-Glutamate <=> L-Glutamyl-tRNA(Glu). tRNA(Glu) + L-Glutamate + ATP <=> L-Glutamyl-tRNA(Glu) + Diphosphate + AMP (R05578, EC 6.1.1.17). Catalysed by glutamyl-tRNA synthetase: TAC_03840.
2) L-Glutamyl-tRNA(Glu) <=> (S)-4-Amino-5-oxopentanoate. L-Glutamyl-tRNA(Glu) + NADPH + H+ <=> (S)-4-Amino-5-oxopentanoate + tRNA(Glu) + NADP+ (R04109, EC 1.2.1.70). Catalysed by glutamyl-tRNA reductase: TAC_00170.
3) (S)-4-Amino-5-oxopentanoate <=> 5-Aminolevulinate. 5-Aminolevulinate <=> (S)-4-Amino-5-oxopentanoate (R02272, EC 5.4.3.8). Catalysed by glutamate-1-semialdehyde 2,1-aminomutase: TAC_02540.
4) 5-Aminolevulinate <=> Porphobilinogen. 2 5-Aminolevulinate <=> Porphobilinogen + 2 H2O (R00036, EC 4.2.1.24). Catalysed by porphobilinogen synthase: TAC_00005.
5) Porphobilinogen <=> Hydroxymethylbilane. 4 Porphobilinogen + H2O <=> Hydroxymethylbilane + 4 Ammonia (R00084, EC 2.5.1.61). Catalysed by hydroxymethylbilane synthase: TAC_03010.
6) Hydroxymethylbilane <=> Uroporphyrinogen III. Hydroxymethylbilane <=> Uroporphyrinogen III + H2O (R03165, EC 4.2.1.75). Catalysed by uroporphyrinogen-III synthase: TAC_03770.
7) Uroporphyrinogen III <=> Coproporphyrinogen III. Uroporphyrinogen III <=> Coproporphyrinogen III + 4 CO2 (R03197, EC 4.1.1.37). Catalysed by uroporphyrinogen decarboxylase: TAC_00665.
8) Coproporphyrinogen III <=> Protoporphyrinogen IX. Coproporphyrinogen III + 2 S-Adenosyl-L-methionine <=> Protoporphyrinogen IX + 2 CO2 + 2 L-Methionine + 2 5'-Deoxyadenosine (R06895, EC 1.3.98.3). Catalysed by oxygen-independent coproporphyrinogen III oxidase: TAC_00660.
9) Protoporphyrinogen IX <=> Protoporphyrin. Protoporphyrinogen IX + 3 Oxygen <=> Protoporphyrin + 3 Hydrogen peroxide (R03222, EC 1.3.3.4). Catalysed by protoporphyrinogen/coproporphyrinogen III oxidase: TAC_00655.
10) Protoporphyrin <=> Heme. Protoporphyrin + Fe2+ <=> Heme + 2 H+ (R00310, EC 4.98.1.1). Catalysed by protoporphyrin/coproporphyrin ferrochelatase: TAC_04085.

## Tetrahydrofolate biosynthesis, mediated by ribA and trpF, GTP => THF (module M00840, complete in this genome)
1) GTP <=> 2,5-Diamino-6-(5-phospho-D-ribosylamino)pyrimidin-4(3H)-one. GTP + 4 H2O <=> Formate + 2,5-Diamino-6-(5-phospho-D-ribosylamino)pyrimidin-4(3H)-one + 2 Orthophosphate (R00425, EC 3.5.4.25). Catalysed by 3,4-dihydroxy 2-butanone 4-phosphate synthase / GTP cyclohydrolase II: TAC_00555.
2) 2,5-Diamino-6-(5-phospho-D-ribosylamino)pyrimidin-4(3H)-one <=> Dihydroneopterin phosphate. 2,5-Diamino-6-(5-phospho-D-ribosylamino)pyrimidin-4(3H)-one <=> Dihydroneopterin phosphate + H2O (R11072, EC 4.2.1.160). Catalysed by 2,5-diamino-6-(5-phospho-D-ribosylamino)pyrimidin-4(3H)-one isomerase/dehydratase: TAC_03180.
3) Dihydroneopterin phosphate <=> 7,8-Dihydroneopterin. Reaction R04621. No gene is listed for this step.
4) 7,8-Dihydroneopterin <=> 6-(Hydroxymethyl)-7,8-dihydropterin. 7,8-Dihydroneopterin <=> Glycolaldehyde + 6-(Hydroxymethyl)-7,8-dihydropterin (R03504, EC 4.1.2.25). Catalysed by 7,8-dihydroneopterin aldolase/epimerase/oxygenase: TAC_04790.
5) 6-(Hydroxymethyl)-7,8-dihydropterin <=> 6-Hydroxymethyl-7,8-dihydropterin diphosphate. ATP + 6-(Hydroxymethyl)-7,8-dihydropterin <=> AMP + 6-Hydroxymethyl-7,8-dihydropterin diphosphate (R03503, EC 2.7.6.3). Catalysed by 2-amino-4-hydroxy-6-hydroxymethyldihydropteridine diphosphokinase / dihydropteroate synthase: TAC_04785.
6) From the product of step 4: 6-(Hydroxymethyl)-7,8-dihydropterin <=> Dihydropteroate. 6-(Hydroxymethyl)-7,8-dihydropterin + 4-Aminobenzoate <=> Dihydropteroate + H2O (R03066, EC 2.5.1.15). Catalysed by 2-amino-4-hydroxy-6-hydroxymethyldihydropteridine diphosphokinase / dihydropteroate synthase: TAC_04785.
7) From the product of step 5: 6-Hydroxymethyl-7,8-dihydropterin diphosphate <=> Dihydropteroate. 6-Hydroxymethyl-7,8-dihydropterin diphosphate + 4-Aminobenzoate <=> Diphosphate + Dihydropteroate (R03067, EC 2.5.1.15). Catalysed by 2-amino-4-hydroxy-6-hydroxymethyldihydropteridine diphosphokinase / dihydropteroate synthase: TAC_04785.
8) Dihydropteroate <=> Dihydrofolate. ATP + Dihydropteroate + L-Glutamate <=> ADP + Orthophosphate + Dihydrofolate (R02237, EC 6.3.2.12, 6.3.2.17). Catalysed by dihydrofolate synthase / folylpolyglutamate synthase: TAC_04775.
9) Dihydrofolate <=> Tetrahydrofolate. Tetrahydrofolate + NAD+ <=> Dihydrofolate + NADH + H+ (R00936, EC 1.5.1.3). Catalysed by dihydrofolate reductase: TAC_04780. Alternatively: Tetrahydrofolate + NADP+ <=> Dihydrofolate + NADPH + H+ (R00939, EC 1.5.1.3). Catalysed by dihydrofolate reductase: TAC_04780.

## Deoxyribonucleotide biosynthesis, ADP/GDP/CDP/UDP => dATP/dGTP/dCTP/dUTP (module M00053, complete in this genome)
1) ADP <=> dADP. dADP + Thioredoxin disulfide + H2O <=> Thioredoxin + ADP (R02017, EC 1.17.4.1). Catalysed by ribonucleoside-diphosphate reductase alpha chain: TAC_01125; ribonucleoside-diphosphate reductase beta chain: TAC_01130.
2) dADP <=> dATP. ATP + dADP <=> ADP + dATP (R01137, EC 2.7.4.6). Catalysed by nucleoside-diphosphate kinase: ndk (TAC_04170).
3) New starting compound: GDP <=> dGDP. dGDP + Thioredoxin disulfide + H2O <=> GDP + Thioredoxin (R02019, EC 1.17.4.1). Catalysed by ribonucleoside-diphosphate reductase alpha chain: TAC_01125; ribonucleoside-diphosphate reductase beta chain: TAC_01130.
4) dGDP <=> dGTP. ATP + dGDP <=> ADP + dGTP (R01857, EC 2.7.4.6). Catalysed by nucleoside-diphosphate kinase: ndk.
5) New starting compound: CDP <=> dCDP. dCDP + Thioredoxin disulfide + H2O <=> Thioredoxin + CDP (R02024, EC 1.17.4.1). Catalysed by ribonucleoside-diphosphate reductase alpha chain: TAC_01125; ribonucleoside-diphosphate reductase beta chain: TAC_01130.
6) dCDP <=> dCTP. ATP + dCDP <=> ADP + dCTP (R02326, EC 2.7.4.6). Catalysed by nucleoside-diphosphate kinase: ndk.
7) New starting compound: UDP <=> dUDP. dUDP + Thioredoxin disulfide + H2O <=> Thioredoxin + UDP (R02018, EC 1.17.4.1). Catalysed by ribonucleoside-diphosphate reductase alpha chain: TAC_01125; ribonucleoside-diphosphate reductase beta chain: TAC_01130.
8) dUDP <=> dUTP. ATP + dUDP <=> ADP + dUTP (R02331, EC 2.7.4.6). Catalysed by nucleoside-diphosphate kinase: ndk.

## Shikimate pathway, phosphoenolpyruvate + erythrose-4P => chorismate (module M00022, complete in this genome)
1) Phosphoenolpyruvate + D-Erythrose 4-phosphate <=> 2-Dehydro-3-deoxy-D-arabino-heptonate 7-phosphate. Phosphoenolpyruvate + D-Erythrose 4-phosphate + H2O <=> 2-Dehydro-3-deoxy-D-arabino-heptonate 7-phosphate + Orthophosphate (R01826, EC 2.5.1.54). Catalysed by 3-deoxy-7-phosphoheptulonate synthase: TAC_03470.
2) 2-Dehydro-3-deoxy-D-arabino-heptonate 7-phosphate <=> 3-Dehydroquinate. 2-Dehydro-3-deoxy-D-arabino-heptonate 7-phosphate <=> 3-Dehydroquinate + Orthophosphate (R03083, EC 4.2.3.4). Catalysed by 3-dehydroquinate synthase: TAC_03405.
3) 3-Dehydroquinate <=> 3-Dehydroshikimate. 3-Dehydroquinate <=> 3-Dehydroshikimate + H2O (R03084, EC 4.2.1.10). Catalysed by 3-dehydroquinate dehydratase / shikimate dehydrogenase: TAC_03410.
4) 3-Dehydroshikimate <=> Shikimate. Shikimate + NADP+ <=> 3-Dehydroshikimate + NADPH + H+ (R02413, EC 1.1.1.25). Catalysed by 3-dehydroquinate dehydratase / shikimate dehydrogenase: TAC_03410.
5) Shikimate <=> Shikimate 3-phosphate. ATP + Shikimate <=> ADP + Shikimate 3-phosphate (R02412, EC 2.7.1.71). Catalysed by shikimate kinase: TAC_03395.
6) Shikimate 3-phosphate <=> 5-O-(1-Carboxyvinyl)-3-phosphoshikimate. Phosphoenolpyruvate + Shikimate 3-phosphate <=> Orthophosphate + 5-O-(1-Carboxyvinyl)-3-phosphoshikimate (R03460, EC 2.5.1.19). Catalysed by 3-phosphoshikimate 1-carboxyvinyltransferase: TAC_03390.
7) 5-O-(1-Carboxyvinyl)-3-phosphoshikimate <=> Chorismate. 5-O-(1-Carboxyvinyl)-3-phosphoshikimate <=> Chorismate + Orthophosphate (R01714, EC 4.2.3.5). Catalysed by chorismate synthase: TAC_03400.

## Glycolysis, core module involving three-carbon compounds (module M00002, complete in this genome)
1) Glycerone phosphate <=> D-Glyceraldehyde 3-phosphate. D-Glyceraldehyde 3-phosphate <=> Glycerone phosphate (R01015, EC 5.3.1.1). Catalysed by triosephosphate isomerase (TIM): TAC_03185.
2) D-Glyceraldehyde 3-phosphate <=> 3-Phospho-D-glyceroyl phosphate. D-Glyceraldehyde 3-phosphate + Orthophosphate + NAD+ <=> 3-Phospho-D-glyceroyl phosphate + NADH + H+ (R01061, EC 1.2.1.12). Catalysed by glyceraldehyde 3-phosphate dehydrogenase (phosphorylating): TAC_04200.
3) 3-Phospho-D-glyceroyl phosphate <=> 3-Phospho-D-glycerate. ATP + 3-Phospho-D-glycerate <=> ADP + 3-Phospho-D-glyceroyl phosphate (R01512, EC 2.7.2.3). Catalysed by phosphoglycerate kinase: pgk (TAC_00355).
4) 3-Phospho-D-glycerate <=> 2-Phospho-D-glycerate. 2-Phospho-D-glycerate <=> 3-Phospho-D-glycerate (R01518, EC 5.4.2.11). Catalysed by 2,3-bisphosphoglycerate-dependent phosphoglycerate mutase: TAC_00510.
5) 2-Phospho-D-glycerate <=> Phosphoenolpyruvate. 2-Phospho-D-glycerate <=> Phosphoenolpyruvate + H2O (R00658, EC 4.2.1.11). Catalysed by enolase 1/2/3: TAC_04640.
6) Phosphoenolpyruvate <=> Pyruvate. ATP + Pyruvate <=> ADP + Phosphoenolpyruvate (R00200, EC 2.7.1.40). Catalysed by pyruvate kinase: TAC_03210.

## Guanine ribonucleotide biosynthesis, IMP => GDP,GTP (module M00050, complete in this genome)
1) IMP <=> Xanthosine 5'-phosphate. IMP + NAD+ + H2O <=> Xanthosine 5'-phosphate + NADH + H+ (R01130, EC 1.1.1.205). Catalysed by IMP dehydrogenase: TAC_02310.
2) Xanthosine 5'-phosphate <=> GMP. ATP + Xanthosine 5'-phosphate + Ammonia <=> AMP + Diphosphate + GMP (R01230, EC 6.3.5.2). Catalysed by GMP synthase (glutamine-hydrolysing): TAC_02305. Alternatively: ATP + Xanthosine 5'-phosphate + L-Glutamine + H2O <=> AMP + Diphosphate + GMP + L-Glutamate (R01231, EC 6.3.5.2). Catalysed by GMP synthase (glutamine-hydrolysing): TAC_02305.
3) GMP <=> GDP. ATP + GMP <=> ADP + GDP (R00332, EC 2.7.4.8). Catalysed by guanylate kinase: TAC_01560.
4) GDP <=> GTP. ATP + GDP <=> ADP + GTP (R00330, EC 2.7.4.6). Catalysed by nucleoside-diphosphate kinase: ndk.

## Pyrimidine ribonucleotide biosynthesis, UMP => UDP/UTP,CDP/CTP (module M00052, complete in this genome)
1) UMP <=> UDP. ATP + UMP <=> ADP + UDP (R00158, EC 2.7.4.22). Catalysed by uridylate kinase: TAC_00265.
2) UDP <=> UTP. ATP + UDP <=> ADP + UTP (R00156, EC 2.7.4.6). Catalysed by nucleoside-diphosphate kinase: ndk.
3) UTP <=> CTP. ATP + UTP + Ammonia <=> ADP + Orthophosphate + CTP (R00571, EC 6.3.4.2). Catalysed by CTP synthase: pyrG (TAC_02385). Alternatively: ATP + UTP + L-Glutamine + H2O <=> ADP + Orthophosphate + CTP + L-Glutamate (R00573, EC 6.3.4.2). Catalysed by CTP synthase: pyrG.
4) CTP <=> CDP. ATP + CDP <=> ADP + CTP (R00570, EC 2.7.4.6). Catalysed by nucleoside-diphosphate kinase: ndk.

## Citrate cycle, second carbon oxidation, 2-oxoglutarate => oxaloacetate (module M00011, complete in this genome)
1) 2-Oxoglutarate + Enzyme N6-(lipoyl)lysine => [Dihydrolipoyllysine-residue succinyltransferase] S-succinyldihydrolipoyllysine. 2-Oxoglutarate + Thiamin diphosphate <=> 3-Carboxy-1-hydroxypropyl-ThPP + CO2 (R00621, EC 1.2.4.2). Catalysed by 2-oxoglutarate dehydrogenase E1 component: TAC_01700. Then: 3-Carboxy-1-hydroxypropyl-ThPP + Enzyme N6-(lipoyl)lysine <=> [Dihydrolipoyllysine-residue succinyltransferase] S-succinyldihydrolipoyllysine + Thiamin diphosphate (R03316, EC 1.2.4.2). Catalysed by 2-oxoglutarate dehydrogenase E1 component: TAC_01700. Alternatively: 2-Oxoglutarate + Enzyme N6-(lipoyl)lysine <=> [Dihydrolipoyllysine-residue succinyltransferase] S-succinyldihydrolipoyllysine + CO2 (R01700, EC 1.2.4.2). Catalysed by 2-oxoglutarate dehydrogenase E1 component: TAC_01700.
2) [Dihydrolipoyllysine-residue succinyltransferase] S-succinyldihydrolipoyllysine => Succinyl-CoA + Enzyme N6-(dihydrolipoyl)lysine. Succinyl-CoA + Enzyme N6-(dihydrolipoyl)lysine <=> CoA + [Dihydrolipoyllysine-residue succinyltransferase] S-succinyldihydrolipoyllysine (R02570, EC 2.3.1.61). Catalysed by 2-oxoglutarate dehydrogenase E2 component (dihydrolipoamide succinyltransferase): TAC_01705, TAC_03575.
3) Enzyme N6-(dihydrolipoyl)lysine <=> Enzyme N6-(lipoyl)lysine. Enzyme N6-(dihydrolipoyl)lysine + NAD+ <=> Enzyme N6-(lipoyl)lysine + NADH + H+ (R07618, EC 1.8.1.4). Catalysed by dihydrolipoyl dehydrogenase: TAC_04485.
4) Succinyl-CoA <=> Succinate. ATP + Succinate + CoA <=> ADP + Orthophosphate + Succinyl-CoA (R00405, EC 6.2.1.5). Catalysed by succinyl-CoA synthetase alpha subunit: TAC_01100; succinyl-CoA synthetase beta subunit: sucC (TAC_01095).
5) Succinate <=> Fumarate. Quinone + Succinate <=> Hydroquinone + Fumarate (R02164, EC 1.3.5.1). Catalysed by succinate dehydrogenase flavoprotein subunit: TAC_04670; succinate dehydrogenase iron-sulfur subunit: sdhB (TAC_04665); succinate dehydrogenase cytochrome b subunit: TAC_04675.
6) Fumarate <=> (S)-Malate. (S)-Malate <=> Fumarate + H2O (R01082, EC 4.2.1.2). Catalysed by fumarate hydratase, class II: fumC (TAC_01285).
7) (S)-Malate <=> Oxaloacetate. (S)-Malate + NAD+ <=> Oxaloacetate + NADH + H+ (R00342, EC 1.1.1.37). Catalysed by malate dehydrogenase: TAC_03440.

## Fatty acid biosynthesis, initiation (module M00082, complete in this genome)
1) Acetyl-CoA <=> Malonyl-CoA. ATP + Acetyl-CoA + HCO3- <=> ADP + Orthophosphate + Malonyl-CoA (R00742, EC 6.4.1.2). Catalysed by acetyl-CoA carboxylase, biotin carboxylase subunit: TAC_02070; acetyl-CoA carboxylase carboxyl transferase subunit alpha: TAC_02830; acetyl-CoA carboxylase carboxyl transferase subunit beta: TAC_02980; acetyl-CoA carboxylase biotin carboxyl carrier protein: TAC_02065.
2) Malonyl-CoA <=> Malonyl-[acyl-carrier protein]. Malonyl-CoA + Acyl-carrier protein <=> CoA + Malonyl-[acyl-carrier protein] (R01626, EC 2.3.1.39). Catalysed by [acyl-carrier-protein] S-malonyltransferase: TAC_02695.
3) From the substrate of step 1: Acetyl-CoA <=> Acetyl-[acyl-carrier protein]. Reaction R01624. No gene is listed for this step.
4) Acetyl-[acyl-carrier protein] + Malonyl-[acyl-carrier protein] <=> Acetoacetyl-[acp]. Reaction R04355 (TAC_00805), as in step 1 of module M00083.
* Alternative to steps 3-4: Acetyl-CoA + Malonyl-[acyl-carrier protein] <=> Acetoacetyl-[acp]. Acetyl-CoA + Malonyl-[acyl-carrier protein] <=> Acetoacetyl-[acp] + CoA + CO2 (R10707, EC 2.3.1.180). Catalysed by 3-oxoacyl-[acyl-carrier-protein] synthase III: TAC_02700.

## UDP-GlcNAc biosynthesis, prokaryotes, Fru-6P => UDP-GlcNAc (module M00909, complete in this genome)
1) D-Fructose 6-phosphate <=> D-Glucosamine 6-phosphate. L-Glutamine + D-Fructose 6-phosphate <=> L-Glutamate + D-Glucosamine 6-phosphate (R00768, EC 2.6.1.16). Catalysed by glutamine---fructose-6-phosphate transaminase (isomerizing): TAC_01070.
2) D-Glucosamine 6-phosphate <=> alpha-D-Glucosamine 1-phosphate. alpha-D-Glucosamine 1-phosphate <=> D-Glucosamine 6-phosphate (R02060, EC 5.4.2.10). Catalysed by phosphoglucosamine mutase: glmM (TAC_01065).
3) alpha-D-Glucosamine 1-phosphate <=> N-Acetyl-alpha-D-glucosamine 1-phosphate. Acetyl-CoA + alpha-D-Glucosamine 1-phosphate <=> CoA + N-Acetyl-alpha-D-glucosamine 1-phosphate (R05332, EC 2.3.1.157). Catalysed by glucosamine-1-phosphate N-acetyltransferase: TAC_04880.
4) N-Acetyl-alpha-D-glucosamine 1-phosphate <=> UDP-N-acetyl-alpha-D-glucosamine. UTP + N-Acetyl-alpha-D-glucosamine 1-phosphate <=> Diphosphate + UDP-N-acetyl-alpha-D-glucosamine (R00416, EC 2.7.7.23). Catalysed by UDP-N-acetylglucosamine/UDP-N-acetylgalactosamine diphosphorylase: TAC_00470.

## Phosphatidylethanolamine (PE) biosynthesis, PA => PS => PE (module M00093, complete in this genome)
1) Phosphatidate <=> CDP-diacylglycerol. CTP + Phosphatidate <=> Diphosphate + CDP-diacylglycerol (R01799, EC 2.7.7.41). Catalysed by phosphatidate cytidylyltransferase: TAC_03875.
2) CDP-diacylglycerol <=> Phosphatidylserine. CDP-diacylglycerol + L-Serine <=> CMP + Phosphatidylserine (R01800, EC 2.7.8.8). Catalysed by CDP-diacylglycerol---serine O-phosphatidyltransferase: TAC_01120.
3) Phosphatidylserine <=> Phosphatidylethanolamine. Phosphatidylserine <=> Phosphatidylethanolamine + CO2 (R02055, EC 4.1.1.65). Catalysed by phosphatidylserine decarboxylase: TAC_00385.

## Glycogen biosynthesis, glucose-1P => glycogen/starch (module M00854, complete in this genome)
1) D-Glucose 1-phosphate <=> UDP-glucose. Reaction R00289. No gene is listed for this step.
2) UDP-glucose <=> Amylose. Reaction R00292. No gene is listed for this step.
3) From the substrate of step 1: D-Glucose 1-phosphate <=> ADP-glucose. ATP + D-Glucose 1-phosphate <=> Diphosphate + ADP-glucose (R00948, EC 2.7.7.27). Catalysed by glucose-1-phosphate adenylyltransferase: TAC_04105.
4) ADP-glucose <=> Amylose. ADP-glucose + Amylose <=> ADP + Amylose (R02421, EC 2.4.1.21). Catalysed by starch synthase: TAC_00955.
5) Amylose <=> Starch (R02110, EC 2.4.1.18). Catalysed by 1,4-alpha-glucan branching enzyme: TAC_01350.

## Reductive pentose phosphate cycle (Calvin cycle) (module M00165, partly present)
1) CO2 + D-Ribulose 1,5-bisphosphate <=> 3-Phospho-D-glycerate. Reaction R00024. No gene is listed for this step.
2) 3-Phospho-D-glycerate <=> 3-Phospho-D-glyceroyl phosphate. Reaction R01512 (pgk), as in step 3 of module M00002.
3) 3-Phospho-D-glyceroyl phosphate <=> D-Glyceraldehyde 3-phosphate. Reaction R01061 (TAC_04200), as in step 2 of module M00002.
4) D-Glyceraldehyde 3-phosphate <=> Glycerone phosphate. Reaction R01015 (TAC_03185), as in step 1 of module M00002.
5) D-Glyceraldehyde 3-phosphate + Glycerone phosphate <=> D-Fructose 1,6-bisphosphate. D-Fructose 1,6-bisphosphate <=> Glycerone phosphate + D-Glyceraldehyde 3-phosphate (R01068, EC 4.1.2.13). Catalysed by fructose-bisphosphate aldolase, class I: TAC_02570.
